Oxidative Phosphorylation in Desulfomicrobium baculatum DSM 4028
Subsystem of KBase model GCF_000023225.1, a genome-scale metabolic model of Desulfomicrobium baculatum DSM 4028. It holds 13 reactions and 22 genes.
The model file names no subsystems; reactions are grouped by the subsystem or pathway that their identifiers have in BiGG, VMH, KEGG or MetaCyc, so a group may be only a fragment of its pathway.

reaction | equation | compartment | EC | gene rule | PMID
rxn10118_c0: hydrogenase (ubiquinone-8: 2 protons) | 2 H+ [cytosol] + H2 [cytosol] + Ubiquinone-8 [cytosol] → 2 H+ [extracellular space] + Ubiquinol-8 [cytosol] | several | 1.18.99.1 | DBAC_RS13075 and DBAC_RS13070 and DBAC_RS13060 and DBAC_RS12600 and DBAC_RS13095 | -
rxn10126_c0: succinate dehyrdogenase | FADH2 + Ubiquinone-8 → FAD + H+ + Ubiquinol-8 | cytosol | - | DBAC_RS15345 and DBAC_RS15340 | -
rxn10114_c0: formate dehydrogenase (quinone-8: 2 protons) | Formate [cytosol] + 3 H+ [cytosol] + Ubiquinone-8 [cytosol] → CO2 [cytosol] + 2 H+ [extracellular space] + Ubiquinol-8 [cytosol] | several | 1.2.2.1 | DBAC_RS07880 and DBAC_RS07875 and DBAC_RS04950 and DBAC_RS04945 and DBAC_RS11700 | -
rxn10120_c0: Nitrate reductase (Ubiquinol-8) | 2 H+ [cytosol] + Nitrate [cytosol] + Ubiquinol-8 [cytosol] → H2O [cytosol] + 2 H+ [extracellular space] + Nitrite [cytosol] + Ubiquinone-8 [cytosol] | several | 1.7.99.4 | DBAC_RS00850 or DBAC_RS06915 | -
rxn10121_c0: Nitrate reductase (Menaquinol-8) | 2 H+ [cytosol] + Nitrate [cytosol] + Menaquinol 8 [cytosol] ⇌ H2O [cytosol] + 2 H+ [extracellular space] + Nitrite [cytosol] + Menaquinone 8 [cytosol] | several | - | DBAC_RS00850 | -
rxn09313_c0: Trimethylamine N-oxide reductase (menaquinol 8) | H+ + (CH3)3NO + Menaquinol 8 ⇌ H2O + (CH3)3N + Menaquinone 8 | cytosol | - | DBAC_RS11215 and DBAC_RS11210 and DBAC_RS11220 | -
rxn09315_c0: Trimethylamine N-oxide reductase (demethylmenaquinol 8) | H+ + (CH3)3NO + 2-Demethylmenaquinol 8 ⇌ H2O + (CH3)3N + 2-Demethylmenaquinone 8 | cytosol | - | DBAC_RS11210 and DBAC_RS11220 and DBAC_RS11215 | -
rxn08976_c0: quinone reductase | NADH + H+ + 2-Demethylmenaquinone 8 → NAD + 2-Demethylmenaquinol 8 | cytosol | 1.6.5.2, 1.6.5.3 | DBAC_RS10455 | -
rxn08356_c0: Dimethyl sulfoxide reductase (Demethylmenaquinol 8) | DMSO + 2-Demethylmenaquinol 8 ⇌ H2O + Methyl sulfide + 2-Demethylmenaquinone 8 | cytosol | - | DBAC_RS11215 and DBAC_RS11210 and DBAC_RS11220 | -
rxn08354_c0: Dimethyl sulfoxide reductase (Menaquinol 8) | DMSO + Menaquinol 8 ⇌ H2O + Methyl sulfide + Menaquinone 8 | cytosol | - | DBAC_RS11215 and DBAC_RS11210 and DBAC_RS11220 | -
rxn08971_c0: NADH dehydrogenase (menaquinone-8 & 0 protons) | NADH + H+ + Menaquinone 8 → NAD + Menaquinol 8 | cytosol | 1.6.5.3 | DBAC_RS10455 | -
rxn10806_c0: cytochrome oxidase bd (menaquinol-8: 2 protons) | 0.5 O2 [cytosol] + 2 H+ [cytosol] + Menaquinol 8 [cytosol] → H2O [cytosol] + 2 H+ [extracellular space] + Menaquinone 8 [cytosol] | several | - | DBAC_RS12600 or DBAC_RS12605 | -
rxn08557_c0: glycerol-3-phosphate dehydrogenase (menaquinone-8) | Glycerol-3-phosphate + Menaquinone 8 → Glycerone-phosphate + Menaquinol 8 | cytosol | 1.1.99.5 | DBAC_RS10680 or (DBAC_RS07210 and DBAC_RS07215) | -